AGORA2 Lactobacillus iners SPIN 2503V10 D: Alanine and aspartate metabolism
Organism: Lactobacillus iners SPIN 2503V10 D
7 reactions and 6 genes.
Reactions are grouped by the subsystem they have in other AGORA2 strains.

- L-alanine <-> D-alanine in the cytoplasm. Alanine Racemase (EC 5.1.1.1), encoded by 879296.3.633.peg.
- 2 D-alanine + ATP -> ADP + D-Alanyl-D-alanine + proton + hydrogenphosphate in the cytoplasm. D-alanine--D-alanine ligase (EC 6.3.2.4), no gene assigned.
- N(omega)-(L-Arginino)succinate <-> L-arginine + Fumarate in the cytoplasm. Argininosuccinate Lyase (EC 4.3.2.1), encoded by 879296.3.709_25.peg.
- N-acetyl-L-aspartate(2-) + Water -> Acetate + L-aspartate in the cytoplasm. N-Acetyl-L-Aspartate Amidohydrolase (EC 3.5.1.15), encoded by HMPREF9215_RS00195.
- L-aspartate + ATP + L-glutamine + Water -> AMP + L-asparagine + L-glutamate + proton + Diphosphate in the cytoplasm. Asparagine Synthase (Glutamine-Hydrolysing) (EC 6.3.5.4), encoded by 879296.3.140_11.peg.
- 2-Oxoglutarate + L-aspartate <-> L-glutamate + Oxaloacetate in the cytoplasm. Aspartate Transaminase (EC 2.6.1.1), encoded by WP_006734241.1.
- L-aspartate + ATP + Ammonium -> AMP + L-asparagine + proton + Diphosphate in the cytoplasm. asparagine synthetase (EC 6.3.1.1), encoded by 879296.3.8.peg.

Genes: 879296.3.633.peg, 879296.3.709_25.peg, 879296.3.140_11.peg, 879296.3.8.peg, WP_006734241.1, HMPREF9215_RS00195